A KEGG organism pathway
Organism: Hymenobacter sediminicola (Prokaryotes > Bacteria > Bacteroidota > Hymenobacter)
Projected from a reference pathway through KEGG orthologs, so not all of it need apply to this organism.
Only part of this genome's gene assignments is listed here.

Reaction sequence 1
1. Glycerone phosphate <=> D-Glyceraldehyde 3-phosphate. D-Glyceraldehyde 3-phosphate <=> Glycerone phosphate (R01015, EC 5.3.1.1). Catalysed by triosephosphate isomerase (TIM): H4317_02740.
2. D-Glyceraldehyde 3-phosphate <=> 3-Phospho-D-glyceroyl phosphate. D-Glyceraldehyde 3-phosphate + Orthophosphate + NAD+ <=> 3-Phospho-D-glyceroyl phosphate + NADH + H+ (R01061, EC 1.2.1.12). Catalysed by glyceraldehyde 3-phosphate dehydrogenase (phosphorylating): gap (H4317_08165).
3. 3-Phospho-D-glyceroyl phosphate <=> 3-Phospho-D-glycerate. ATP + 3-Phospho-D-glycerate <=> ADP + 3-Phospho-D-glyceroyl phosphate (R01512, EC 2.7.2.3). Catalysed by phosphoglycerate kinase: H4317_13255.
4. 3-Phospho-D-glycerate <=> 2-Phospho-D-glycerate. 2-Phospho-D-glycerate <=> 3-Phospho-D-glycerate (R01518, EC 5.4.2.12). Catalysed by 2,3-bisphosphoglycerate-independent phosphoglycerate mutase: H4317_00735.
5. 2-Phospho-D-glycerate <=> Phosphoenolpyruvate. 2-Phospho-D-glycerate <=> Phosphoenolpyruvate + H2O (R00658, EC 4.2.1.11). Catalysed by enolase 1/2/3: eno (H4317_03625).
6. Phosphoenolpyruvate => Pyruvate. ATP + Pyruvate <=> ADP + Phosphoenolpyruvate (R00200, EC 2.7.1.40). Catalysed by pyruvate kinase: pyk (H4317_15395).

Reaction sequence 2
1. 2-Oxoglutarate + Enzyme N6-(lipoyl)lysine => [Dihydrolipoyllysine-residue succinyltransferase] S-succinyldihydrolipoyllysine. 2-Oxoglutarate + Thiamin diphosphate <=> 3-Carboxy-1-hydroxypropyl-ThPP + CO2 (R00621, EC 1.2.4.2). Catalysed by 2-oxoglutarate dehydrogenase E1 component: H4317_01905. Then: 3-Carboxy-1-hydroxypropyl-ThPP + Enzyme N6-(lipoyl)lysine <=> [Dihydrolipoyllysine-residue succinyltransferase] S-succinyldihydrolipoyllysine + Thiamin diphosphate (R03316, EC 1.2.4.2). Catalysed by 2-oxoglutarate dehydrogenase E1 component: H4317_01905. Alternatively: 2-Oxoglutarate + Enzyme N6-(lipoyl)lysine <=> [Dihydrolipoyllysine-residue succinyltransferase] S-succinyldihydrolipoyllysine + CO2 (R01700, EC 1.2.4.2). Catalysed by 2-oxoglutarate dehydrogenase E1 component: H4317_01905.
2. [Dihydrolipoyllysine-residue succinyltransferase] S-succinyldihydrolipoyllysine => Succinyl-CoA + Enzyme N6-(dihydrolipoyl)lysine. Succinyl-CoA + Enzyme N6-(dihydrolipoyl)lysine <=> CoA + [Dihydrolipoyllysine-residue succinyltransferase] S-succinyldihydrolipoyllysine (R02570, EC 2.3.1.61). Catalysed by 2-oxoglutarate dehydrogenase E2 component (dihydrolipoamide succinyltransferase): odhB (H4317_01910), H4317_12155.
3. Enzyme N6-(dihydrolipoyl)lysine => Enzyme N6-(lipoyl)lysine. Enzyme N6-(dihydrolipoyl)lysine + NAD+ <=> Enzyme N6-(lipoyl)lysine + NADH + H+ (R07618, EC 1.8.1.4). Catalysed by dihydrolipoyl dehydrogenase: lpdA (H4317_01970), lpdA (H4317_14050).
4. Succinyl-CoA <=> Succinate. ATP + Succinate + CoA <=> ADP + Orthophosphate + Succinyl-CoA (R00405, EC 6.2.1.5). Catalysed by succinyl-CoA synthetase alpha subunit: sucD (H4317_15885); succinyl-CoA synthetase beta subunit: sucC (H4317_13325).
5. Succinate <=> Fumarate. Quinone + Succinate <=> Hydroquinone + Fumarate (R02164, EC 1.3.5.1). Catalysed by succinate dehydrogenase flavoprotein subunit: H4317_13560; succinate dehydrogenase iron-sulfur subunit: H4317_13565.
6. Fumarate <=> (S)-Malate. (S)-Malate <=> Fumarate + H2O (R01082, EC 4.2.1.2). Catalysed by fumarate hydratase, class II: fumC (H4317_00625).
7. (S)-Malate => Oxaloacetate. (S)-Malate + NAD+ <=> Oxaloacetate + NADH + H+ (R00342, EC 1.1.1.37). Catalysed by malate dehydrogenase: mdh (H4317_14885). Alternatively: (S)-Malate + Quinone <=> Oxaloacetate + Hydroquinone (R00361, EC 1.1.5.4). Catalysed by malate dehydrogenase (quinone): H4317_12770.

Reaction sequence 3
1. D-Fructose 6-phosphate + D-Glyceraldehyde 3-phosphate <=> D-Erythrose 4-phosphate + D-Xylulose 5-phosphate (R01067, EC 2.2.1.1). Catalysed by transketolase: H4317_07870, H4317_07885.
2. D-Erythrose 4-phosphate + D-Fructose 6-phosphate <=> Sedoheptulose 7-phosphate + D-Glyceraldehyde 3-phosphate. Sedoheptulose 7-phosphate + D-Glyceraldehyde 3-phosphate <=> D-Erythrose 4-phosphate + D-Fructose 6-phosphate (R08575, EC 2.2.1.2). Catalysed by transaldolase: fsa (H4317_11615).
3. Sedoheptulose 7-phosphate + D-Glyceraldehyde 3-phosphate <=> D-Ribose 5-phosphate + D-Xylulose 5-phosphate (R01641, EC 2.2.1.1). Catalysed by transketolase: H4317_07870, H4317_07885.
4. D-Xylulose 5-phosphate <=> D-Ribulose 5-phosphate. D-Ribulose 5-phosphate <=> D-Xylulose 5-phosphate (R01529, EC 5.1.3.1). Catalysed by ribulose-phosphate 3-epimerase: H4317_09490.
5. D-Ribulose 5-phosphate <=> D-Ribose 5-phosphate. D-Ribose 5-phosphate <=> D-Ribulose 5-phosphate (R01056, EC 5.3.1.6). Catalysed by ribose 5-phosphate isomerase B: rpiB (H4317_00375).

Reaction sequence 4
1. Oxaloacetate + Acetyl-CoA <=> Citrate. Citrate + CoA <=> Acetyl-CoA + H2O + Oxaloacetate (R00351, EC 2.3.3.1). Catalysed by citrate synthase: H4317_09895.
2. Citrate => Isocitrate. Citrate <=> cis-Aconitate + H2O (R01325, EC 4.2.1.3). Catalysed by aconitate hydratase A / 2-methylisocitrate dehydratase: H4317_13495. Then: Isocitrate <=> cis-Aconitate + H2O (R01900, EC 4.2.1.3). Catalysed by aconitate hydratase A / 2-methylisocitrate dehydratase: H4317_13495. Alternatively: Citrate <=> Isocitrate (R01324, EC 4.2.1.3). Catalysed by aconitate hydratase A / 2-methylisocitrate dehydratase: H4317_13495.
3. Isocitrate => 2-Oxoglutarate. Isocitrate + NADP+ <=> Oxalosuccinate + NADPH + H+ (R01899, EC 1.1.1.42). Catalysed by isocitrate dehydrogenase: H4317_07060, icd (H4317_16050). Then: Oxalosuccinate <=> 2-Oxoglutarate + CO2 (R00268, EC 1.1.1.42). Catalysed by isocitrate dehydrogenase: H4317_07060, icd. Alternatively: Isocitrate + NADP+ <=> 2-Oxoglutarate + CO2 + NADPH + H+ (R00267, EC 1.1.1.42). Catalysed by isocitrate dehydrogenase: H4317_07060, icd. Alternatively: Isocitrate + NAD+ <=> 2-Oxoglutarate + CO2 + NADH + H+ (R00709, EC 1.1.1.41). Catalysed by isocitrate dehydrogenase (NAD+): H4317_18880.

Reaction sequence 5
1. Acetyl-CoA + Oxaloacetate <=> Citrate. Reaction R00351 (H4317_09895), as in step 1 of reaction sequence 4.
2. Citrate => cis-Aconitate. Reaction R01325 (H4317_13495), as in step 2 of reaction sequence 4.
3. cis-Aconitate => Isocitrate. Reaction R01900 (H4317_13495), as in step 2 of reaction sequence 4.
4. Isocitrate => Glyoxylate. Isocitrate <=> Succinate + Glyoxylate (R00479, EC 4.1.3.1). Catalysed by isocitrate/methylisocitrate lyase: aceA (H4317_05420).
5. Acetyl-CoA + Glyoxylate <=> (S)-Malate. (S)-Malate + CoA <=> Acetyl-CoA + H2O + Glyoxylate (R00472, EC 2.3.3.9). Catalysed by malate synthase: aceB (H4317_05415).
6. (S)-Malate <=> Oxaloacetate. Reaction R00342 (mdh), as in step 7 of reaction sequence 2.

Reaction sequence 6
1. Glycine + Lipoylprotein <=> [Protein]-S8-aminomethyldihydrolipoyllysine + CO2 (R03425, EC 1.4.4.2). Catalysed by glycine cleavage system P protein (glycine dehydrogenase): gcvP (H4317_01845).
2. [Protein]-S8-aminomethyldihydrolipoyllysine + Tetrahydrofolate <=> Dihydrolipoylprotein + 5,10-Methylenetetrahydrofolate + Ammonia (R04125, EC 2.1.2.10). Catalysed by glycine cleavage system T protein (aminomethyltransferase): gcvT (H4317_05370).
3. Dihydrolipoylprotein => Lipoylprotein. Dihydrolipoylprotein + NAD+ <=> Lipoylprotein + NADH + H+ (R03815, EC 1.8.1.4). Catalysed by dihydrolipoyl dehydrogenase: lpdA.
4. From the substrate of step 2: Glycine + Tetrahydrofolate => Ammonia + 5,10-Methylenetetrahydrofolate. Glycine + Tetrahydrofolate + NAD+ <=> 5,10-Methylenetetrahydrofolate + Ammonia + CO2 + NADH + H+ (R01221, EC 1.4.1.27). Catalysed by glycine cleavage system P protein (glycine dehydrogenase): gcvP; dihydrolipoyl dehydrogenase: lpdA; glycine cleavage system T protein (aminomethyltransferase): gcvT; glycine cleavage system H protein: gcvH (H4317_02455).

Reaction sequence 7
1. L-Serine => O-Acetyl-L-serine. L-Serine + Acetyl-CoA <=> O-Acetyl-L-serine + CoA (R00586, EC 2.3.1.30). Catalysed by serine O-acetyltransferase: H4317_15195.
2. O-Acetyl-L-serine + Hydrogen sulfide => L-Cysteine. O-Acetyl-L-serine + Hydrogen sulfide <=> L-Cysteine + Acetate (R00897, EC 2.5.1.47). Catalysed by cysteine synthase: cysK (H4317_15200).

Reaction sequence 8 (genes listed for only part of it)
1. CO2 + D-Ribulose 1,5-bisphosphate => 3-Phospho-D-glycerate. Reaction R00024.
2. 3-Phospho-D-glycerate <=> 3-Phospho-D-glyceroyl phosphate. Reaction R01512 (H4317_13255), as in step 3 of reaction sequence 1.
3. 3-Phospho-D-glyceroyl phosphate <=> D-Glyceraldehyde 3-phosphate. Reaction R01061 (gap), as in step 2 of reaction sequence 1.
4. D-Glyceraldehyde 3-phosphate <=> Glycerone phosphate. Reaction R01015 (H4317_02740), as in step 1 of reaction sequence 1.
5. D-Glyceraldehyde 3-phosphate + Glycerone phosphate <=> D-Fructose 1,6-bisphosphate. D-Fructose 1,6-bisphosphate <=> Glycerone phosphate + D-Glyceraldehyde 3-phosphate (R01068, EC 4.1.2.13). Catalysed by fructose-bisphosphate aldolase, class II: fbaA (H4317_18920); fructose-bisphosphate aldolase, class I: H4317_04610.
6. D-Fructose 1,6-bisphosphate => D-Fructose 6-phosphate. D-Fructose 1,6-bisphosphate + H2O <=> D-Fructose 6-phosphate + Orthophosphate (R00762, EC 3.1.3.11). Catalysed by fructose-1,6-bisphosphatase I: fbp (H4317_10455), fbp (H4317_12645).
7. D-Fructose 6-phosphate + D-Glyceraldehyde 3-phosphate <=> D-Erythrose 4-phosphate + D-Xylulose 5-phosphate. Reaction R01067 (H4317_07870, H4317_07885), as in step 1 of reaction sequence 3.
8. D-Erythrose 4-phosphate + Glycerone phosphate => Sedoheptulose 1,7-bisphosphate. Sedoheptulose 1,7-bisphosphate <=> Glycerone phosphate + D-Erythrose 4-phosphate (R01829, EC 4.1.2.13). Catalysed by fructose-bisphosphate aldolase, class II: fbaA; fructose-bisphosphate aldolase, class I: H4317_04610.
9. From the product of step 7: D-Erythrose 4-phosphate + D-Fructose 6-phosphate <=> Sedoheptulose 7-phosphate + D-Glyceraldehyde 3-phosphate. Reaction R08575 (fsa), as in step 2 of reaction sequence 3.
10. From the product of step 8: Sedoheptulose 1,7-bisphosphate => Sedoheptulose 7-phosphate. Reaction R01845.
11. Sedoheptulose 7-phosphate + D-Glyceraldehyde 3-phosphate <=> D-Ribose 5-phosphate + D-Xylulose 5-phosphate. Reaction R01641 (H4317_07870, H4317_07885), as in step 3 of reaction sequence 3.
12. D-Ribose 5-phosphate <=> D-Ribulose 5-phosphate. Reaction R01056 (rpiB), as in step 5 of reaction sequence 3.
13. From the product of step 11: D-Xylulose 5-phosphate <=> D-Ribulose 5-phosphate. Reaction R01529 (H4317_09490), as in step 4 of reaction sequence 3.
14. D-Ribulose 5-phosphate => D-Ribulose 1,5-bisphosphate. Reaction R01523.

Reaction sequence 9 (genes listed for only part of it)
1. beta-D-Glucose 6-phosphate => D-Glucono-1,5-lactone 6-phosphate. Reaction R02736 or R10907.
2. D-Glucono-1,5-lactone 6-phosphate => 6-Phospho-D-gluconate. D-Glucono-1,5-lactone 6-phosphate + H2O <=> 6-Phospho-D-gluconate (R02035, EC 3.1.1.31). Catalysed by 6-phosphogluconolactonase: H4317_08905.
3. 6-Phospho-D-gluconate => D-Ribulose 5-phosphate. 6-Phospho-D-gluconate + NADP+ <=> D-Ribulose 5-phosphate + CO2 + NADPH + H+ (R01528, EC 1.1.1.44). Catalysed by 6-phosphogluconate dehydrogenase: gnd (H4317_07580). Alternatively: 6-Phospho-D-gluconate + NAD+ <=> D-Ribulose 5-phosphate + CO2 + NADH + H+ (R10221, EC 1.1.1.343). Catalysed by 6-phosphogluconate dehydrogenase: gnd.
4. D-Ribulose 5-phosphate <=> D-Xylulose 5-phosphate. Reaction R01529 (H4317_09490), as in step 4 of reaction sequence 3.
5. From the product of step 3: D-Ribulose 5-phosphate <=> D-Ribose 5-phosphate. Reaction R01056 (rpiB), as in step 5 of reaction sequence 3.
6. D-Ribose 5-phosphate + D-Xylulose 5-phosphate <=> Sedoheptulose 7-phosphate + D-Glyceraldehyde 3-phosphate. Reaction R01641 (H4317_07870, H4317_07885), as in step 3 of reaction sequence 3.
7. Sedoheptulose 7-phosphate + D-Glyceraldehyde 3-phosphate <=> D-Erythrose 4-phosphate + D-Fructose 6-phosphate. Reaction R08575 (fsa), as in step 2 of reaction sequence 3.
8. D-Erythrose 4-phosphate + D-Xylulose 5-phosphate <=> D-Fructose 6-phosphate + D-Glyceraldehyde 3-phosphate. Reaction R01067 (H4317_07870, H4317_07885), as in step 1 of reaction sequence 3.
9. D-Fructose 6-phosphate <=> alpha-D-Glucose 6-phosphate. alpha-D-Glucose 6-phosphate <=> D-Fructose 6-phosphate (R13199, EC 5.3.1.9). Catalysed by glucose-6-phosphate isomerase: H4317_05240.
10. alpha-D-Glucose 6-phosphate <=> beta-D-Glucose 6-phosphate (R02739, EC 5.3.1.9). Catalysed by glucose-6-phosphate isomerase: H4317_05240.

Reaction sequence 10 (genes listed for only part of it)
1. D-Gluconic acid => 2-Dehydro-3-deoxy-D-gluconate. Reaction R01538.
2. 2-Dehydro-3-deoxy-D-gluconate => 2-Dehydro-3-deoxy-6-phospho-D-gluconate. ATP + 2-Dehydro-3-deoxy-D-gluconate <=> ADP + 2-Dehydro-3-deoxy-6-phospho-D-gluconate (R01541, EC 2.7.1.45). Catalysed by 2-dehydro-3-deoxygluconokinase: H4317_12665.
3. 2-Dehydro-3-deoxy-6-phospho-D-gluconate <=> D-Glyceraldehyde 3-phosphate + Pyruvate (R05605, EC 4.1.2.14). Catalysed by 2-dehydro-3-deoxyphosphogluconate aldolase / (4S)-4-hydroxy-2-oxoglutarate aldolase: H4317_12660, H4317_16365.
4. D-Glyceraldehyde 3-phosphate <=> 3-Phospho-D-glyceroyl phosphate. Reaction R01061 (gap), as in step 2 of reaction sequence 1.
5. 3-Phospho-D-glyceroyl phosphate <=> 3-Phospho-D-glycerate. Reaction R01512 (H4317_13255), as in step 3 of reaction sequence 1.

Reaction sequence 11
1. Propanoyl-CoA => (S)-Methylmalonyl-CoA. ATP + Propanoyl-CoA + HCO3- <=> ADP + Orthophosphate + (S)-Methylmalonyl-CoA (R01859, EC 6.4.1.3). Catalysed by propionyl-CoA carboxylase beta subunit: H4317_14660.
2. (S)-Methylmalonyl-CoA => (R)-Methylmalonyl-CoA. (R)-Methylmalonyl-CoA <=> (S)-Methylmalonyl-CoA (R02765, EC 5.1.99.1). Catalysed by methylmalonyl-CoA/ethylmalonyl-CoA epimerase: mce (H4317_07430).
3. (R)-Methylmalonyl-CoA <=> Succinyl-CoA (R00833, EC 5.4.99.2). Catalysed by methylmalonyl-CoA mutase: scpA (H4317_05155), H4317_05160.

Reaction sequence 12 (genes listed for only part of it)
1. 3-Phospho-D-glycerate => 3-Phosphonooxypyruvate. 3-Phospho-D-glycerate + NAD+ <=> 3-Phosphonooxypyruvate + NADH + H+ (R01513, EC 1.1.1.95). Catalysed by D-3-phosphoglycerate dehydrogenase / 2-oxoglutarate reductase: serA (H4317_05885), H4317_10750.
2. 3-Phosphonooxypyruvate => O-Phospho-L-serine. O-Phospho-L-serine + 2-Oxoglutarate <=> 3-Phosphonooxypyruvate + L-Glutamate (R04173, EC 2.6.1.52). Catalysed by phosphoserine aminotransferase: H4317_12255.
3. O-Phospho-L-serine => L-Serine. Reaction R00582.

Further reactions
  Acetyl-CoA => Malonyl-CoA. ATP + Acetyl-CoA + HCO3- <=> ADP + Orthophosphate + Malonyl-CoA (R00742, EC 6.4.1.2). Catalysed by acetyl-CoA carboxylase, biotin carboxylase subunit: accC (H4317_09610), accC (H4317_10805); acetyl-CoA carboxylase carboxyl transferase subunit alpha: H4317_08670; acetyl-CoA carboxylase carboxyl transferase subunit beta: H4317_04615; acetyl-CoA carboxylase biotin carboxyl carrier protein: accB (H4317_10800).
  Crotonoyl-CoA <=> (S)-3-Hydroxybutanoyl-CoA. (S)-3-Hydroxybutanoyl-CoA <=> Crotonoyl-CoA + H2O (R03026, EC 4.2.1.150). Catalysed by short-chain-enoyl-CoA hydratase: H4317_17030.
  (S)-3-Hydroxybutanoyl-CoA <=> Acetoacetyl-CoA. (S)-3-Hydroxybutanoyl-CoA + NAD+ <=> Acetoacetyl-CoA + NADH + H+ (R01975, EC 1.1.1.35). Catalysed by 3-hydroxyacyl-CoA dehydrogenase: H4317_17215.
  Acetoacetyl-CoA <=> Acetyl-CoA. 2 Acetyl-CoA <=> CoA + Acetoacetyl-CoA (R00238, EC 2.3.1.9). Catalysed by acetyl-CoA C-acetyltransferase: H4317_11290.
  (2S)-Ethylmalonyl-CoA <=> (2R)-Ethylmalonyl-CoA (R09979, EC 5.1.99.1). Catalysed by methylmalonyl-CoA/ethylmalonyl-CoA epimerase: mce.
  Pyruvate => Oxaloacetate. ATP + Pyruvate + HCO3- <=> ADP + Orthophosphate + Oxaloacetate (R00344, EC 6.4.1.1). Catalysed by pyruvate carboxylase: H4317_11860.
  D-Fructose 6-phosphate => D-Fructose 1,6-bisphosphate. ATP + D-Fructose 6-phosphate <=> ADP + D-Fructose 1,6-bisphosphate (R00756, EC 2.7.1.11). Catalysed by 6-phosphofructokinase 1: pfkA (H4317_07825); 6-phosphofructokinase 2: H4317_16205.
  Hydrogen peroxide => Oxygen. 2 Hydrogen peroxide <=> Oxygen + 2 H2O (R00009, EC 1.11.1.6). Catalysed by catalase: H4317_01240, H4317_15300.
  Glycine => L-Serine. 5,10-Methylenetetrahydrofolate + Glycine + H2O <=> Tetrahydrofolate + L-Serine (R00945, EC 2.1.2.1). Catalysed by glycine hydroxymethyltransferase: H4317_00385.
  Acetate => Acetyl-CoA. ATP + Acetate + CoA <=> AMP + Diphosphate + Acetyl-CoA (R00235, EC 6.2.1.1). Catalysed by acetyl-CoA synthetase: acs (H4317_10300).
  10-Formyltetrahydrofolate => 5,10-Methenyltetrahydrofolate. 5,10-Methenyltetrahydrofolate + H2O <=> 10-Formyltetrahydrofolate + H+ (R01655, EC 3.5.4.9). Catalysed by methylenetetrahydrofolate dehydrogenase (NADP+) / methenyltetrahydrofolate cyclohydrolase: H4317_09920.
  5,10-Methenyltetrahydrofolate => 5,10-Methylenetetrahydrofolate. 5,10-Methylenetetrahydrofolate + NADP+ <=> 5,10-Methenyltetrahydrofolate + NADPH (R01220, EC 1.5.1.5). Catalysed by methylenetetrahydrofolate dehydrogenase (NADP+) / methenyltetrahydrofolate cyclohydrolase: H4317_09920.
  5,10-Methylenetetrahydrofolate => 5-Methyltetrahydrofolate. 5-Methyltetrahydrofolate + NAD+ <=> 5,10-Methylenetetrahydrofolate + NADH + H+ (R07168, EC 1.5.1.54). Catalysed by methylenetetrahydrofolate reductase (NADH): metF (H4317_01005).
  Propanoyl-CoA => Propenoyl-CoA. Electron-transferring flavoprotein + Propanoyl-CoA <=> Reduced electron-transferring flavoprotein + Propenoyl-CoA (R04432, EC 1.3.8.1). Catalysed by butyryl-CoA dehydrogenase: H4317_03060.
  3-Oxopropanoate => Acetyl-CoA. 3-Oxopropanoate + CoA + NAD+ <=> Acetyl-CoA + CO2 + NADH + H+ (R00705, EC 1.2.1.18, 1.2.1.27). Catalysed by malonate-semialdehyde dehydrogenase (acetylating) / methylmalonate-semialdehyde dehydrogenase: H4317_13045.
  3-Oxopropanoate => Acetyl-CoA. 3-Oxopropanoate + CoA + NADP+ <=> Acetyl-CoA + CO2 + NADPH + H+ (R00706, EC 1.2.1.18). Catalysed by malonate-semialdehyde dehydrogenase (acetylating) / methylmalonate-semialdehyde dehydrogenase: H4317_13045.
  Oxaloacetate => Phosphoenolpyruvate. ATP + Oxaloacetate <=> ADP + Phosphoenolpyruvate + CO2 (R00341, EC 4.1.1.49). Catalysed by phosphoenolpyruvate carboxykinase (ATP): pckA (H4317_00605), pckA (H4317_08725).
  (S)-Malate <=> Pyruvate + CO2. (S)-Malate + NADP+ <=> Pyruvate + CO2 + NADPH + H+ (R00216, EC 1.1.1.40). Catalysed by malate dehydrogenase (oxaloacetate-decarboxylating)(NADP+): H4317_02440.
  D-Ribose 5-phosphate <=> 5-Phospho-alpha-D-ribose 1-diphosphate. ATP + D-Ribose 5-phosphate <=> AMP + 5-Phospho-alpha-D-ribose 1-diphosphate (R01049, EC 2.7.6.1). Catalysed by ribose-phosphate pyrophosphokinase: H4317_15490.
  2-Oxoglutarate <=> L-Glutamate. L-Glutamate + NADP+ + H2O <=> 2-Oxoglutarate + Ammonia + NADPH + H+ (R00248, EC 1.4.1.3). Catalysed by glutamate dehydrogenase (NAD(P)+): H4317_17195, H4317_18735.
  (Z)-But-2-ene-1,2,3-tricarboxylate <=> (2S,3R)-3-Hydroxybutane-1,2,3-tricarboxylate. (2S,3R)-3-Hydroxybutane-1,2,3-tricarboxylate <=> (Z)-But-2-ene-1,2,3-tricarboxylate + H2O (R04425, EC 4.2.1.99). Catalysed by aconitate hydratase A / 2-methylisocitrate dehydratase: H4317_13495.
  Pyruvate => Acetyl-CoA. Pyruvate + CoA + NAD+ <=> Acetyl-CoA + CO2 + NADH + H+ (R00209, EC 1.2.1.104). Catalysed by pyruvate dehydrogenase E1 component subunit alpha: pdhA (H4317_00095); pyruvate dehydrogenase E1 component subunit beta: H4317_11460; dihydrolipoyl dehydrogenase: lpdA; pyruvate dehydrogenase E2 component (dihydrolipoyllysine-residue acetyltransferase): H4317_06740.
  Butanoyl-CoA => Crotonoyl-CoA. Butanoyl-CoA + FAD <=> FADH2 + Crotonoyl-CoA (R01175, EC 1.3.8.1). Catalysed by butyryl-CoA dehydrogenase: H4317_03060.
  (S)-3-Hydroxybutanoyl-CoA <=> Acetoacetyl-CoA. (S)-3-Hydroxybutanoyl-CoA + NADP+ <=> Acetoacetyl-CoA + NADPH + H+ (R01976, EC 1.1.1.157). Catalysed by 3-hydroxybutyryl-CoA dehydrogenase: H4317_09855, H4317_19170.
  2-Oxoglutarate => Succinyl-CoA. 2-Oxoglutarate + CoA + NAD+ <=> Succinyl-CoA + CO2 + NADH + H+ (R08549, EC 1.2.1.105). Catalysed by 2-oxoglutarate dehydrogenase E1 component: H4317_01905; dihydrolipoyl dehydrogenase: lpdA; 2-oxoglutarate dehydrogenase E2 component (dihydrolipoamide succinyltransferase): odhB, H4317_12155.
  alpha-D-Glucose 6-phosphate <=> beta-D-Fructose 6-phosphate (R02740, EC 5.3.1.9). Catalysed by glucose-6-phosphate isomerase: H4317_05240.
  L-Serine => Ammonia + Pyruvate. L-Serine <=> Pyruvate + Ammonia (R00220, EC 4.3.1.17). Catalysed by L-serine dehydratase: sdaAB (H4317_09325), sdaAA (H4317_17640).
  Formaldehyde => Formate. Formaldehyde + NAD+ + H2O <=> Formate + NADH + H+ (R00604, EC 1.2.1.46). Catalysed by glutathione-independent formaldehyde dehydrogenase: fdhA (H4317_09940).
  Links beta-D-Glucose and D-Glucono-1,5-lactone. beta-D-Glucose + NAD+ <=> D-Glucono-1,5-lactone + NADH + H+ (R01520, EC 1.1.1.47). Catalysed by glucose 1-dehydrogenase: H4317_07570.
  D-Glucono-1,5-lactone => D-Gluconic acid. D-Glucono-1,5-lactone + H2O <=> D-Gluconic acid (R01519, EC 3.1.1.17). Catalysed by gluconolactonase: H4317_18335.
  Links beta-D-Glucose and D-Glucono-1,5-lactone. beta-D-Glucose + NADP+ <=> D-Glucono-1,5-lactone + NADPH + H+ (R01521, EC 1.1.1.47). Catalysed by glucose 1-dehydrogenase: H4317_07570.

Name of this pathway: Carbon metabolism - Hymenobacter sediminicola
KEGG pathway hsk01200
Class: Pathway map

Modules complete in this genome
  Cysteine biosynthesis, serine => cysteine (M00021)
  Citrate cycle, first carbon oxidation, oxaloacetate => 2-oxoglutarate (M00010)
  Citrate cycle, second carbon oxidation, 2-oxoglutarate => oxaloacetate (M00011)
  Glyoxylate cycle (M00012)
  Glycolysis, core module involving three-carbon compounds (M00002)
  PRPP biosynthesis, ribose-5P => PRPP (M00005)
  Pentose phosphate pathway, non-oxidative phase, fructose-6P => ribose-5P (M00007)
  Glycine cleavage system (M00621)
  Pyruvate oxidation, pyruvate => acetyl-CoA (M00307)
